One subsystem of Lactobacillus reuteri CF48-3A (Tjmoutinho/Lactobacillus), a genome-scale metabolic model of Limosilactobacillus reuteri CF48-3A: 4 reactions and 6 genes.
The model file names no subsystems; reactions are grouped by the subsystem or pathway that their identifiers have in BiGG, VMH, KEGG or MetaCyc, so a group may be only a fragment of its pathway.

1. glycerol:NAD+ 2-oxidoreductase, EC 1.1.1.6
   NAD + Glycerol ⇌ NADH + H+ + Glycerone  (cytosol)
   Genes: 525341_._3_._peg_._1 or 525341_._3_._peg_._1

2. ATP:glycerol 3-phosphotransferase, EC 2.7.1.30
   ATP + Glycerol ⇌ ADP + H+ + Glycerol-3-phosphate  (cytosol)
   Genes: 525341_._3_._peg_._1236

3. Glycerol:NAD+ oxidoreductase, EC 1.1.1.-, 1.1.1.1, 1.1.1.21
   NAD + Glycerol ⇌ NADH + H+ + D-Glyceraldehyde  (cytosol)
   Genes: 525341_._3_._peg_._1712 or 525341_._3_._peg_._575 or 525341_._3_._peg_._689

4. propane-1,3-diol:NAD+ 1-oxidoreductase, EC 1.1.1.202
   NAD + 1,3-Propanediol ⇌ NADH + H+ + 3-Hydroxypropanal  (cytosol)
   Genes: 525341_._3_._peg_._248 or 525341_._3_._peg_._248

Subsystem: Glycerolipid metabolism